# De Novo Triacylglycerol Biosynthesis TG(i-21:0/21:0/i-18:0) (SMP0148288)

Organism: Mus musculus
Category: Metabolite Pathway / Metabolic

## Reactions among these elements
1. Dihydroxyacetone phosphate + NADH => Glycerol 3-phosphate + NAD; catalysed by Glycerol-3-phosphate dehydrogenase [NAD(+)], cytoplasmic (Gpd1)
2. Isoheneicosanoyl-CoA + Glycerol 3-phosphate => Coenzyme A + LysoPA(i-21:0/0:0); catalysed by Glycerol-3-phosphate acyltransferase (Gpam)
3. LysoPA(i-21:0/0:0) + Heneicosanoyl-CoA => Coenzyme A + PA(i-21:0/21:0); catalysed by 1-Acyl-sn-glycerol-3-phosphate acyltransferase
4. PA(i-21:0/21:0) + Water => DG(i-21:0/21:0/0:0) + Phosphate; catalysed by Phosphatidate phosphatase
5. DG(i-21:0/21:0/0:0) + Isooctadecanoyl-CoA => TG(i-21:0/21:0/i-18:0) + Coenzyme A; catalysed by Diacylglycerol O-acyltransferase

## Proteins
Glycerol-3-phosphate dehydrogenase [NAD(+)], cytoplasmic (Gpd1, P13707)

## Metabolites
Coenzyme A; DG(i-21:0/21:0/0:0); Dihydroxyacetone phosphate; Glycerol 3-phosphate; Heneicosanoyl-CoA; Hydrogen Ion; Isoheneicosanoyl-CoA; Isooctadecanoyl-CoA; LysoPA(i-21:0/0:0); NAD; NADH; PA(i-21:0/21:0); Phosphate; TG(i-21:0/21:0/i-18:0); Water

## Description
A triglyceride (TG, triacylglycerol, TAG, or triacylglyceride) is an ester derived from glycerol and three fatty acids. Triglycerides are the main constituents of body fat in humans and other animals, as well as vegetable fat. They are also present in the blood to enable the bidirectional transference of adipose fat and blood glucose from the liver, and are a major component of human skin oils. (Wikipedia) De novo biosynthesis of triglycerides is also known as the phosphatidic acid pathway, and it is mainly associated with the liver and adipose tissue. All membrane-localized enzymes are coloured dark green in the image. First, dihydroxyacetone phosphate (or glycerone phosphate) from glycolysis is used by the cytosolic enzyme glycerol-3-phosphate dehydrogenase [NAD(+)] to synthesize sn-glycerol 3-phosphate. Second, the mitochondrial outer membrane enzyme glycerol-3-phosphate acyltransferase esterifies an acyl-group to the sn-1 position of sn-glycerol 3-phosphate to form 1-acyl-sn-glycerol 3-phosphate (lysophosphatidic acid or LPA). The next three steps are localized to the endoplasmic reticulum membrane. The enzyme 1-acyl-sn-glycerol-3-phosphate acyltransferase converts LPA into phosphatidic acid (1,2-diacyl-sn-glycerol 3-phosphate) by esterifying an acyl-group to the sn-2 position of the glycerol backbone. Next, magnesium-dependent phosphatidate phosphatase catalyzes the conversion of phosphatidic acid into diacylglycerol. Last, the enzyme diacylglycerol O-acyltransferase synthesizes triacylglycerol from diacylglycerol and a fatty acyl-CoA.

## References
PMID 3027100, PMID 3755721, PMID 3015943, PMID 1721057, PMID 16682971, PMID 16141072, PMID 9299423, PMID 14656967, PMID 15367102, PMID 11792863, PMID 11138012, PMID 9789033